One subsystem of output (mishakula-group/BioEMMA_article), a genome-scale metabolic model of an organism or community that the file does not name: 5 reactions and 2 genes.

1. glutathione:NAD+ oxidoreductase, EC 1.8.1.7, 1.6.4.2
   NAD + 2 GSH <=> H+ + NADH + Oxidized glutathione  (cytosol)
   Genes: GJPNBCKF_04118

2. glutathione:NADP+ oxidoreductase, EC 1.8.1.7, 1.6.4.2
   2 GSH + NADP <=> H+ + Oxidized glutathione + NADPH  (cytosol)
   Genes: GJPNBCKF_04118

3. Glutathione:hydrogen-peroxide oxidoreductase, EC 1.11.1.9
   H2O2 + 2 GSH => 2 H2O + Oxidized glutathione  (cytosol)
   Genes: GJPNBCKF_00278

4. Glutathione: 5-HPETE oxidoreductase, EC 1.11.1.9
   2 GSH + 5(S)-HPETE => H2O + Oxidized glutathione + 5-HETE  (cytosol)
   Genes: GJPNBCKF_00278

5. Glutathione: 15-HPETE oxidoreductase, EC 1.11.1.9
   2 GSH + 15(S)-HPETE => H2O + Oxidized glutathione + 15(S)-HETE  (cytosol)
   Genes: GJPNBCKF_00278

Genes: GJPNBCKF_04118, GJPNBCKF_00278

Subsystem: glutathione-peroxide redox reactions